One subsystem of Model Exported from COBRA Toolbox (emilpaulitz/PCM), a genome-scale metabolic model of an organism or community that the file does not name: 4 reactions and 2 genes.

1. chorismate hydroxymutase
   2 H+, proton + Chorismate => Isochorismate  (chloroplast)
   Genes: ATBur_0_1G27400

2. chorismate hydroxymutase (reversible)
   Isochorismate => 2 H+, proton + Chorismate  (chloroplast)
   Genes: ATBur_0_1G27400

3. chorismate hydroxymutase
   2 H+, proton + Chorismate => Isochorismate  (chloroplast)
   Genes: ATBur_0_1G66810

4. chorismate hydroxymutase (reversible)
   Isochorismate => 2 H+, proton + Chorismate  (chloroplast)
   Genes: ATBur_0_1G66810

Genes: ATBur_0_1G27400, ATBur_0_1G66810

Subsystem: MetaCyc:salicylate biosynthesis I